Transport, Outer Membrane Porin in an organism or community that the file does not name
Subsystem of SRR9205699.asm1 (Gibbons-Lab/2021_microbiome_course_data), a genome-scale metabolic model of an organism or community that the file does not name. It holds 66 reactions and 2 genes.
The model file names no subsystems; reactions are grouped by the subsystem or pathway that their identifiers have in BiGG, VMH, KEGG or MetaCyc, so a group may be only a fragment of its pathway.

1. D Glycerate 2 phosphate transport via diffusion extracellular to periplasm (2PGtex)
   D-Glycerate 2-phosphate [extracellular space] <-> D-Glycerate 2-phosphate [periplasm]

2. 3AMP transport via diffusion (extracellular to periplasm) (3AMPtex)
   3 AMP [extracellular space] <-> 3 AMP [periplasm]

3. 3CMP transport via diffusion (extracellular to periplasm) (3CMPtex)
   3 CMP [extracellular space] <-> 3 CMP [periplasm]

4. 3GMP transport via diffusion (extracellular to periplasm) (3GMPtex)
   Guanosine 3 phosphate [extracellular space] <-> Guanosine 3 phosphate [periplasm]

5. 3 Phospho D glycerate transport via diffusion extracellular to periplasm (3PGtex)
   3-Phospho-D-glycerate [extracellular space] <-> 3-Phospho-D-glycerate [periplasm]

6. 3UMP transport via diffusion (extracellular to periplasm) (3UMPtex)
   3 UMP [extracellular space] <-> 3 UMP [periplasm]

7. N-Acetyl-D-glucosamine transport via diffusion (extracellular to periplasm) (ACGAtex)
   N-Acetyl-D-glucosamine [extracellular space] <-> N-Acetyl-D-glucosamine [periplasm]

8. L-alanine transport via diffusion (extracellular to periplasm) (ALAtex)
   L-Alanine [extracellular space] <-> L-Alanine [periplasm]

9. GlcNAc-anhMurNAc transport via diffusion (extracellular to periplasm) (ANHGMtex)
   N-Acetyl-D-glucosamine(anhydrous)N-Acetylmuramic acid [extracellular space] <-> N-Acetyl-D-glucosamine(anhydrous)N-Acetylmuramic acid [periplasm]

10. L-asparagine transport via diffusion (extracellular to periplasm) (ASNtex)
   L-Asparagine [extracellular space] <-> L-Asparagine [periplasm]

11. Cadmium (Cd+2) transport via diffusion (extracellular to periplasm) (CD2tex)
   Cadmium [extracellular space] <-> Cadmium [periplasm]

12. Choline transport via diffusion (extracellular to periplasm) (CHLtex)
   Choline [extracellular space] <-> Choline [periplasm]

13. Cellobiose transport transport via diffusion extracellular to periplasm (CLBtex)
   Cellobiose [extracellular space] <-> Cellobiose [periplasm]

14. Chloramphenicol transport via diffusion (extracellular to periplasm) (CMtex)
   Chloramphenicol [extracellular space] <-> Chloramphenicol [periplasm]

15. CO2 transport via diffusion (extracellular to periplasm) (CO2tex)
   CO2 [extracellular space] <-> CO2 [periplasm]
   Genes: none (spontaneous)

16. Decanoate transport via diffusion (extracellular to periplasm) (DCAtex)
   Decanoate (n-C10:0) [extracellular space] <-> Decanoate (n-C10:0) [periplasm]

17. Deoxyguanosine transport via diffusion (extracellular to periplasm) (DGSNtex)
   Deoxyguanosine [extracellular space] <-> Deoxyguanosine [periplasm]

18. Deoxyinosine transport via diffusion (extracellular to periplasm) (DINStex)
   Deoxyinosine [extracellular space] <-> Deoxyinosine [periplasm]

19. Doxorubicin transport via diffusion (extracellular to periplasm) (DOXRBCNtex)
   Doxorubicin [extracellular space] <-> Doxorubicin [periplasm]

20. Fructose 6-phosphate transport via diffusion (extracellular to periplasm) (F6Ptex)
   D-Fructose 6-phosphate [extracellular space] <-> D-Fructose 6-phosphate [periplasm]

21. Iron (II) transport via diffusion (extracellular to periplasm) (FE2tex)
   Fe2+ [extracellular space] <-> Fe2+ [periplasm]
   Genes: k141_31_44

22. D-fructose transport via diffusion (extracellular to periplasm) (FRUtex)
   D-Fructose [extracellular space] <-> D-Fructose [periplasm]

23. Fusidic acid transport via diffusion (extracellular to periplasm) (FUSAtex)
   Fusidic acid [extracellular space] <-> Fusidic acid [periplasm]

24. Glucose 6-phosphate transport via diffusion (extracellular to periplasm) (G6Ptex)
   D-Glucose 6-phosphate [extracellular space] <-> D-Glucose 6-phosphate [periplasm]

25. Beta D-galactose transport via diffusion (extracellular to periplasm) (GALBDtex)
   Beta D-Galactose [extracellular space] <-> Beta D-Galactose [periplasm]

26. D-galactose transport via diffusion (extracellular to periplasm) (GALtex)
   D-Galactose [extracellular space] <-> D-Galactose [periplasm]

27. D-glucosamine 6-phosphate transport via diffusion (extracellular to periplasm) (GAMAN6Ptex)
   D-Glucosamine 6-phosphate [extracellular space] <-> D-Glucosamine 6-phosphate [periplasm]

28. D-glucuronat transport via diffusion (extracellular to periplasm) (GLCURtex)
   D-Glucuronate [extracellular space] <-> D-Glucuronate [periplasm]

29. L-glutamine transport via diffusion (extracellular to periplasm) (GLNtex)
   L-Glutamine [extracellular space] <-> L-Glutamine [periplasm]

30. Glycine betaine transport via diffusion (extracellular to periplasm) (GLYBtex)
   Glycine betaine [extracellular space] <-> Glycine betaine [periplasm]

31. Glycine transport via diffusion (extracellular to periplasm) (GLYtex)
   Glycine [extracellular space] <-> Glycine [periplasm]

32. Hydrogen peroxide transport via diffusion (external) (H2O2tex)
   Hydrogen peroxide [extracellular space] <-> Hydrogen peroxide [periplasm]
   Genes: none (spontaneous)

33. H2O transport via diffusion (extracellular to periplasm) (H2Otex)
   H2O [extracellular space] <-> H2O [periplasm]
   Genes: none (spontaneous)

34. Hexanoate transport via diffusion (extracellular to periplasm) (HXAtex)
   Hexanoate (n-C6:0) [extracellular space] <-> Hexanoate (n-C6:0) [periplasm]

35. L-isoleucine transport via diffusion (extracellular to periplasm) (ILEtex)
   L-Isoleucine [extracellular space] <-> L-Isoleucine [periplasm]

36. Indole transport via diffusion (extracellular to periplasm) (INDOLEtex)
   Indole [extracellular space] <-> Indole [periplasm]

37. L-alanyl-L-glutamate transport via diffusion (extracellular to periplasm) (LALALGLUtex)
   L-alanine-L-glutamate [extracellular space] <-> L-alanine-L-glutamate [periplasm]

38. L-leucine transport via diffusion (extracellular to periplasm) (LEUtex)
   L-Leucine [extracellular space] <-> L-Leucine [periplasm]

39. L-lysine transport via diffusion (extracellular to periplasm) (LYStex)
   L-Lysine [extracellular space] <-> L-Lysine [periplasm]

40. L-Lyxose transport via diffusion (extracellular to periplasm) (LYXtex)
   L-Lyxose [extracellular space] <-> L-Lyxose [periplasm]

41. Mannose 6-phosphate transport via diffusion (extracellular to periplasm) (MAN6Ptex)
   D-Mannose 6-phosphate [extracellular space] <-> D-Mannose 6-phosphate [periplasm]

42. Methanol transport via diffusion (extracellular to periplasm) (MEOHtex)
   Methanol [extracellular space] <-> Methanol [periplasm]
   Genes: none (spontaneous)

43. L-methionine transport via diffusion (extracellular to periplasm) (METtex)
   L-Methionine [extracellular space] <-> L-Methionine [periplasm]

44. Magnesium (Mg+2) transport via diffusion (extracellular to periplasm) (MG2tex)
   Magnesium [extracellular space] <-> Magnesium [periplasm]

45. Mannitol transport via diffusion (extracellular to periplasm) (MNLtex)
   D-Mannitol [extracellular space] <-> D-Mannitol [periplasm]

46. Nitrious oxide transport via diffusion (extracellular to periplasm) (N2Otex)
   Nitrous oxide [extracellular space] <-> Nitrous oxide [periplasm]

47. Ammonia transport via diffusion (extracellular to periplasm) (NH4tex)
   Ammonium [extracellular space] <-> Ammonium [periplasm]
   Genes: none (spontaneous)

48. Oxygen transport via diffusion (extracellular to periplasm) (O2tex)
   O2 [extracellular space] <-> O2 [periplasm]
   Genes: none (spontaneous)

49. Octanoate transport via diffusion (extracellular to periplasm) (OCTAtex)
   Octanoate (n-C8:0) [extracellular space] <-> Octanoate (n-C8:0) [periplasm]

50. Phenethylacetaldehyde transport via diffusion (extracellular to periplasm) (PACALDtex)
   Phenylacetaldehyde [extracellular space] <-> Phenylacetaldehyde [periplasm]

51. Phenethylamine transport via diffusion (extracellular to periplasm) (PEAMNtex)
   Phenethylamine [extracellular space] <-> Phenethylamine [periplasm]

52. Phosphoenolpyruvate transport via diffusion extracellular to periplasm (PEPtex)
   Phosphoenolpyruvate [extracellular space] <-> Phosphoenolpyruvate [periplasm]

53. Phosphonate transport via diffusion (extracellular to periplasm) (PPTtex)
   Phosphonate [extracellular space] <-> Phosphonate [periplasm]

54. L-Prolinylglycine transport via diffusion (extracellular to periplasm) (PROGLYtex)
   L-Prolinylglycine [extracellular space] <-> L-Prolinylglycine [periplasm]

55. Phospho-L-serine transport via diffusion (extracellular to periplasm) (PSERtex)
   O-Phospho-L-serine [extracellular space] <-> O-Phospho-L-serine [periplasm]

56. Putrescine transport via diffusion (extracellular to periplasm) (PTRCtex)
   Putrescine [extracellular space] <-> Putrescine [periplasm]

57. L-rhamnose transport via diffusion (extracellular to periplasm) (RMNtex)
   L-Rhamnose [extracellular space] <-> L-Rhamnose [periplasm]

58. Sulfate transport via diffusion (extracellular to periplasm) (SO4tex)
   Sulfate [extracellular space] <-> Sulfate [periplasm]
   Genes: k141_45_138

59. Spermidine transport via diffusion (extracellular to periplasm) (SPMDtex)
   Spermidine [extracellular space] <-> Spermidine [periplasm]

60. Thymidine transport via diffusion (extracellular to periplasm) (THMDtex)
   Thymidine [extracellular space] <-> Thymidine [periplasm]

61. Phospho-L-threonine transport via diffusion (extracellular to periplasm) (THRPtex)
   L-Threonine O-3-phosphate [extracellular space] <-> L-Threonine O-3-phosphate [periplasm]

62. Tetracycline transport via diffusion (extracellular to periplasm) (TTRCYCtex)
   Tetracycline [extracellular space] <-> Tetracycline [periplasm]

63. UDPglucose transport via diffusion (extracellular to periplasm) (UDPGtex)
   UDPglucose [extracellular space] <-> UDPglucose [periplasm]

64. L-valine transport via diffusion (extracellular to periplasm) (VALtex)
   L-Valine [extracellular space] <-> L-Valine [periplasm]

65. Xanthosine transport via diffusion (extracellular to periplasm) (XTSNtex)
   Xanthosine [extracellular space] <-> Xanthosine [periplasm]

66. D-xylose transport via diffusion (extracellular to periplasm) (XYLtex)
   D-Xylose [extracellular space] <-> D-Xylose [periplasm]